One subsystem of Path2Models BMID000000140428, a genome-scale metabolic model of Brucella melitensis biotype 1 (strain 16M / ATCC 23456 / NCTC 10094): 13 reactions and 26 genes.
The model assigns no subsystems; reactions are grouped by the KEGG pathway of their KEGG reaction, so a group may be only a fragment of its pathway. Arrows are two-way because the pipeline did not curate directions.

1. (S)-3-Hydroxybutanoyl-CoA hydro-lyase, EC 4.2.1.-, 4.2.1.116, 4.2.1.17, 4.2.1.55
   H2O + crotonoyl-CoA(4-) <-> (S)-3-hydroxybutanoyl-CoA(4-)  (intracellular)
   Genes: BME_RS09630 or BME_RS12615 or BMEI0022 or BMEI0023

2. (S)-3-Hydroxybutanoyl-CoA:NADP+ oxidoreductase, EC 1.1.1.157, 1.1.1.35
   H(+) + acetoacetyl-CoA(4-) + NADPH <-> (S)-3-hydroxybutanoyl-CoA(4-) + NADP(+)  (intracellular)
   Genes: BME_RS00460 or BME_RS11245 or BME_RS15155 or BME_RS12615

3. 4-hydroxybenzoate,NADPH:oxygen oxidoreductase (3-hydroxylating), EC 1.14.13.2, 1.14.13.33
   H2O + 3,4-dihydroxybenzoate + NADP(+) <-> H(+) + 4-hydroxybenzoate + dioxygen + NADPH  (intracellular)
   Genes: pobA

4. 4-hydroxybenzoate,NADH:oxygen oxidoreductase (3-hydroxylating), EC 1.14.13.33
   H2O + 3,4-dihydroxybenzoate + NAD(+) <-> H(+) + NADH(2-) + 4-hydroxybenzoate + dioxygen  (intracellular)
   Genes: pobA

5. Protocatechuate:oxygen 3,4-oxidoreductase (decyclizing), EC 1.13.11.3
   2 H(+) + 3-carboxy-cis,cis-muconate(3-) <-> 3,4-dihydroxybenzoate + dioxygen  (intracellular)
   Genes: pcaG or pcaH

6. Acetyl-CoA:acetyl-CoA C-acetyltransferase, EC 2.3.1.16, 2.3.1.9
   CoA + acetoacetyl-CoA(4-) <-> 2 acetyl-CoA(4-)  (intracellular)
   Genes: BME_RS01335 or BME_RS12610 or BME_RS14195

7. R05586, EC 2.3.1.-
   CoA + 3-oxopimeloyl-CoA(5-) <-> acetyl-CoA(4-) + glutaryl-CoA(5-)  (intracellular)
   Genes: BME_RS00750 or BME_RS01700 or BME_RS04630 or BME_RS05340 or BME_RS09510 or BME_RS10210

8. R05078, EC 4.2.1.-
   H2O + 4-Methylene-2-oxoglutarate <-> 4-hydroxy-4-methyl-2-oxoglutarate(2-)  (intracellular)
   Genes: BME_RS02390

9. 2-Carboxy-2,5-dihydro-5-oxofuran-2-acetate lyase (decyclizing), EC 5.5.1.2
   H(+) + 3-carboxy-cis,cis-muconate(3-) <-> 2-(carboxylatomethyl)-5-oxo-2,5-dihydro-2-furoate(2-)  (intracellular)
   Genes: BME_RS13280

10. 4-Carboxymuconolactone carboxy-lyase, EC 4.1.1.44
   H(+) + 2-(carboxylatomethyl)-5-oxo-2,5-dihydro-2-furoate(2-) <-> CO(2) + 5-oxo-4,5-dihydro-2-furylacetate  (intracellular)
   Genes: pcaC

11. 4-carboxymethylbut-3-en-4-olide enol-lactonohydrolase, EC 3.1.1.24
   H2O + 5-oxo-4,5-dihydro-2-furylacetate <-> H(+) + 3-oxoadipate  (intracellular)
   Genes: pcaD

12. Succinyl-CoA:3-oxoadipate CoA-transferase, EC 2.8.3.6
   3-oxoadipate + succinyl-CoA(5-) <-> 3-oxoadipyl-CoA(5-) + succinate(2-)  (intracellular)
   Genes: BMEII0643 or BMEII0644 or BME_RS13335

13. R05601, EC 4.2.1.-
   H2O + 2,3-didehydropimeloyl-CoA <-> 3-hydroxypimeloyl-CoA(5-)  (intracellular)
   Genes: BME_RS02390

Subsystem: Benzoate degradation